AGORA2 Escherichia coli P0302293 9: Folate metabolism
Organism: Escherichia coli P0302293 9
24 reactions and 19 genes.

1. 4-amino-4-deoxychorismate synthase, EC 2.6.1.85
   chorismate + L-glutamine → 4-amino-4-deoxychorismate + L-glutamate  (cytosol)
   Genes: 1116078.3.1590_22.peg or 1116078.3.3329_21.peg

2. 4-aminobenzoate synthase, EC 4.1.3.38
   4-amino-4-deoxychorismate → 4-Aminobenzoate + H+ + Pyruvate  (cytosol)
   Genes: 1116078.3.1084.peg

3. dihydropteroate synthase, EC 2.5.1.15
   2-Amino-4-hydroxy-6-hydroxymethyl-7,8-dihydropteridine + 4-Aminobenzoate → Dihydropteroate + H2O  (cytosol)
   Genes: ECP03022939_RS16365

4. dihydrofolate synthase, EC 6.3.2.12
   ATP + Dihydropteroate + L-glutamate → ADP + 7,8-Dihydrofolate + H+ + phosphate  (cytosol)
   Genes: 1116078.3.2125_11_19.peg

5. dihydrofolate reductase, EC 1.5.1.3
   7,8-Dihydrofolate + NADP+ ⇌ Folate + NADPH  (cytosol)
   Genes: ECP03022939_RS18365 or ECP03022939_RS00225

6. Dihydrofolate Reductase, EC 1.5.1.3
   7,8-Dihydrofolate + H+ + NADPH ⇌ NADP+ + 5,6,7,8-Tetrahydrofolate  (cytosol)
   Genes: 1116078.3.44_12.peg

7. TetrahydrofolateL-glutamate gamma-ligase (ADP-forming), EC 6.3.2.17
   ATP + L-glutamate + 5,6,7,8-Tetrahydrofolate → ADP + H+ + phosphate + Tetrahydrofolyl-[Glu](2)  (cytosol)
   Genes: 1116078.3.2125_11_19.peg

8. dihydropteroate synthase, EC 2.5.1.15
   2-Amino-4-hydroxy-6-hydroxymethyl-7,8-dihydropteridine diphosphate + 4-Aminobenzoate → Dihydropteroate + Diphosphate  (cytosol)
   Genes: 1116078.3.3216.peg

9. Folylpolyglutamate Synthetase (10Fthf), EC 6.3.2.17
   10-Formyltetrahydrofolate + ATP + 4 L-glutamate → 10-formyltetrahydrofolate-[Glu](5) + ADP + 3 H2O + H+ + phosphate  (cytosol)
   Genes: ECP03022939_RS10895 and ECP03022939_RS10895

10. alkaline phosphatase (Dihydroneopterin), EC 3.1.3.1
   7,8-dihydroneopterin 3-triphosphate(4-) + 3 H2O → Dihydroneopterin + 2 H+ + 3 phosphate  (cytosol)
   Genes: ECP03022939_RS01975

11. dihydroneopterin aldolase, EC 4.1.2.25
   Dihydroneopterin → 2-Amino-4-hydroxy-6-hydroxymethyl-7,8-dihydropteridine + glycolaldehyde  (cytosol)
   Genes: 1116078.3.3087_7.peg

12. 2-amino-4-hydroxy-6-hydroxymethyldihydropteridine diphosphokinase, EC 2.7.6.3
   2-Amino-4-hydroxy-6-hydroxymethyl-7,8-dihydropteridine + ATP → 2-Amino-4-hydroxy-6-hydroxymethyl-7,8-dihydropteridine diphosphate + AMP + H+  (cytosol)
   Genes: 1116078.3.143.peg

13. Meso-diaminopimelate D-dehydrogenase, EC 1.4.1.16
   meso-2,6-Diaminoheptanedioate + H2O + NADP+ ⇌ H+ + L-2-Amino-6-oxopimelate + NADPH + Ammonium  (cytosol)
   Genes: 1116078.3.2761.peg

14. Dihydroneopterin triphosphate pyrophosphatase, EC 3.6.1.-
   7,8-dihydroneopterin 3-triphosphate(4-) + H2O → Dihydroneopterin monophosphate + H+ + Diphosphate  (cytosol)

15. Dihydroneopterin monophosphate dephosphorylase, EC 3.6.1.-
   Dihydroneopterin monophosphate + H2O → Dihydroneopterin + phosphate  (cytosol)

16. 5-Formethyltetrahydrofolate Cyclo-Ligase, EC 6.3.3.2
   5-formyltetrahydrofolate(2-) + ATP → ADP + 5,10-Methenyltetrahydrofolate + phosphate  (cytosol)
   Genes: ECP03022939_RS14525

17. Methenyltetrahydrofolate Cyclohydrolase, EC 3.5.4.9
   H2O + 5,10-Methenyltetrahydrofolate ⇌ 10-Formyltetrahydrofolate + H+  (cytosol)
   Genes: ECP03022939_RS02695 and ECP03022939_RS02695

18. formyltetrahydrofolate deformylase, EC 3.5.1.10
   10-Formyltetrahydrofolate + H2O → Formate + H+ + 5,6,7,8-Tetrahydrofolate  (cytosol)
   Genes: ECP03022939_RS06770

19. Methylenetetrahydrofolate Dehydrogenase (NADP), EC 1.5.1.5
   5,10-Methylenetetrahydrofolate + NADP+ ⇌ 5,10-Methenyltetrahydrofolate + NADPH  (cytosol)
   Genes: ECP03022939_RS02695 and ECP03022939_RS02695

20. methylenetetrahydrofolate reductase NADPH2, EC 1.5.1.20
   5-Methyltetrahydrofolate + NADP+ ⇌ 2 H+ + 5,10-Methylenetetrahydrofolate + NADPH  (cytosol)
   Genes: ECP03022939_RS21735

21. GTP 7, 8-8, 9-Dihydrolase, EC 3.5.4.16
   GTP + H2O → Formamidopyrimidine nucleoside triphosphate  (cytosol)
   Genes: ECP03022939_RS10105

22. Formamidopyrimidine Nucleoside Triphosphate 7, 8-8, 9-Dihydrolase, EC 3.5.4.16
   Formamidopyrimidine nucleoside triphosphate + H2O → 2,5-Diaminopyrimidine nucleoside triphosphate + Formate + H+  (cytosol)
   Genes: ECP03022939_RS10105

23. GTP 7, 8-8, 9-Dihydrolase, EC 3.5.4.16
   2,5-Diaminopyrimidine nucleoside triphosphate → 2,5-Diamino-6-(5-triphosphoryl-3,4-trihydroxy-2-oxopentyl)- amino-4-oxopyrimidine  (cytosol)
   Genes: ECP03022939_RS10105

24. 2-Amino-4-Hydroxy-6- (Erythro-1, 2, 3-Trihydroxypropyl) Dihydropteridine Triphosphate 7, 8-8, 9-Dihydrolase, EC 3.5.4.16
   7,8-dihydroneopterin 3-triphosphate(4-) + H2O → 2,5-Diamino-6-(5-triphosphoryl-3,4-trihydroxy-2-oxopentyl)- amino-4-oxopyrimidine  (cytosol)
   Genes: ECP03022939_RS10105